One subsystem of P_copri_DSM18205 (cumbof/muODE), a genome-scale metabolic model of an organism or community that the file does not name: 7 reactions and 2 genes.

1. L-Aspartate:2-oxoglutarate aminotransferase, EC 2.6.1.1, 2.6.1.57, 2.6.1.27
   2-Oxoglutarate + L-Aspartate <-> L-Glutamate + Oxaloacetate  (cytosol)
   Genes: NZ_GG662007_1_258 or NZ_GG662011_1_43

2. L-Phenylalanine:2-oxoglutarate aminotransferase, EC 2.6.1.1, 2.6.1.57, 2.6.1.27
   2-Oxoglutarate + L-Phenylalanine <-> L-Glutamate + Phenylpyruvate  (cytosol)
   Genes: NZ_GG662007_1_258 or NZ_GG662011_1_43

3. L-Tyrosine:2-oxoglutarate aminotransferase, EC 2.6.1.1, 2.6.1.57, 2.6.1.27
   2-Oxoglutarate + L-Tyrosine <-> L-Glutamate + p-hydroxyphenylpyruvate  (cytosol)
   Genes: NZ_GG662007_1_258 or NZ_GG662011_1_43

4. L-Cysteine:2-oxoglutarate aminotransferase, EC 2.6.1.1, 2.6.1.57, 2.6.1.27
   2-Oxoglutarate + L-Cysteine <-> L-Glutamate + Mercaptopyruvate  (cytosol)
   Genes: NZ_GG662007_1_258 or NZ_GG662011_1_43

5. L-Cysteate:2-oxoglutarate aminotransferase, EC 2.6.1.1, 2.6.1.57, 2.6.1.27
   2-Oxoglutarate + L-Cysteate <-> L-Glutamate + 3-Sulfopyruvate  (cytosol)
   Genes: NZ_GG662007_1_258 or NZ_GG662011_1_43

6. 3-Sulfino-L-alanine:2-oxoglutarate aminotransferase, EC 2.6.1.1, 2.6.1.57, 2.6.1.27
   2-Oxoglutarate + 3-Sulfinoalanine <-> L-Glutamate + 3-Sulfinopyruvate  (cytosol)
   Genes: NZ_GG662007_1_258 or NZ_GG662011_1_43

7. L-erythro-4-Hydroxyglutamate:2-oxoglutarate aminotransferase, EC 2.6.1.1, 2.6.1.57, 2.6.1.27
   2-Oxoglutarate + (2S,4R)-2-amino-4-hydroxypentanedioate <-> L-Glutamate + (2R)-2-hydroxy-4-oxopentanedioate  (cytosol)
   Genes: NZ_GG662007_1_258 or NZ_GG662011_1_43

Subsystem: sulfolactate degradation III